One subsystem of 626522.3 (emmamglass/bacterialvaginosis_interactions), a genome-scale metabolic model of Alloprevotella tannerae ATCC 51259: 5 reactions and 2 genes.
The model file names no subsystems; reactions are grouped by the subsystem or pathway that their identifiers have in BiGG, VMH, KEGG or MetaCyc, so a group may be only a fragment of its pathway.
Identifiers like mtai:Mtai_v1c03880 are KEGG genes, often of other species, which seem to stand in for this genome's matching genes.

reaction | equation | compartment | EC | gene rule | PMID
4-carboxymethylenebut-2-en-4-olide lactonohydrolase | trans-4-Carboxymethylenebut-2-en-4-olide + H2O <=> Maleylacetate + H+ | cytosol | 3.1.1.45 | mtai:Mtai_v1c03880 or thc:TCCBUS3UF1_17280 | -
4-Carboxymethylenebut-2-en-4-olide lactonohydrolase | 4-Carboxymethylenebut-2-en-4-olide + H2O <=> H+ + Maleylacetate | cytosol | 3.1.1.45 | mtai:Mtai_v1c03880 or thc:TCCBUS3UF1_17280 | -
4-carboxymethylenebut-2-en-4-olide lactonohydrolase | 2,5-Dichloro-carboxymethylenebut-2-en-4-olide + H2O => 2,5-Dichloro-4-oxohex-2-enedioate + H+ | cytosol | 3.1.1.45 | mtai:Mtai_v1c03880 or thc:TCCBUS3UF1_17280 | -
2,3,5-trichlorodienelactone lactonohydrolase | 2,3,5-Trichlorodienelactone + H2O => 2,3,5-Trichloromaleylacetate + H+ | cytosol | 3.1.1.45 | mtai:Mtai_v1c03880 or thc:TCCBUS3UF1_17280 | -
Protoanemonin lactonohydrolase | Protoanemonin + H2O <=> cis-Acetylacrylate + H+ | cytosol | 3.1.1.45 | mtai:Mtai_v1c03880 or thc:TCCBUS3UF1_17280 | -

Genes: mtai:Mtai_v1c03880, thc:TCCBUS3UF1_17280

Subsystem: Chlorocyclohexane and chlorobenzene degradation